LPlantarum (Anna-cell/mimeco): partial TCA cycle (obligate autotrophs)
Organism: an organism or community that the file does not name
8 reactions and 2 genes.

1. Isocitrate:NADP+ oxidoreductase (decarboxylating) (rxn00198_c0), EC 1.1.1.42
   NADP + Isocitrate -> CO2 + NADPH + 2-Oxoglutarate  (cytosol)

2. (S)-malate hydro-lyase (fumarate-forming) (rxn00799_c0), EC 4.2.1.2
   L-Malate <-> H2O + Fumarate  (cytosol)
   Genes: WP_003641313.1 or WP_022638701.1

3. Isocitrate:NADP+ oxidoreductase (decarboxylating) (rxn01387_c0), EC 1.1.1.42
   NADP + Isocitrate <-> H+ + NADPH + Oxalosuccinate  (cytosol)

4. oxalosuccinate carboxy-lyase (2-oxoglutarate-forming) (rxn00199_c0), EC 1.1.1.42
   H+ + Oxalosuccinate -> CO2 + 2-Oxoglutarate  (cytosol)

5. Isocitrate:NADP+ oxidoreductase (rxn15278_c0), EC 1.1.1.42
   NADP + D-threo-Isocitric acid <-> H+ + NADPH + Oxalosuccinate  (cytosol)

6. Isocitrate:NADP+ oxidoreductase (rxn15279_c0), EC 1.1.1.42
   NADP + D-erythro-Isocitric acid <-> H+ + NADPH + Oxalosuccinate  (cytosol)

7. Isocitrate:NADP+ oxidoreductase (decarboxylating) (rxn15022_c0), EC 1.1.1.42
   NADP + D-threo-Isocitric acid -> CO2 + NADPH + 2-Oxoglutarate  (cytosol)

8. Isocitrate:NADP+ oxidoreductase (decarboxylating) (rxn15023_c0), EC 1.1.1.42
   NADP + D-erythro-Isocitric acid -> CO2 + NADPH + 2-Oxoglutarate  (cytosol)

Genes: WP_003641313.1, WP_022638701.1